Biosynthesis of various nucleotide sugars in an organism or community that the file does not name
Subsystem of Model Exported from COBRA Toolbox (emilpaulitz/PCM), a genome-scale metabolic model of an organism or community that the file does not name. It holds 7 reactions and 1 gene.

1. UDP-glucose 4,6-hydro-lyase (UDP-4-dehydro-6-deoxy-D-glucose-forming)
   UDP-Glucose + 2 H+, proton -> H2O, water + UDP-4-dehydro-6-deoxy-D-glucose  (chloroplast)
   Note: Evidence and GPR from Uniprot or BRENDA

2. UDP-glucose:NAD+ 6-oxidoreductase
   H2O, water + UDP-Glucose + 2 NAD+ -> 2 NADH + UDP-glucuronate  (chloroplast)
   Note: Evidence and GPR from Uniprot or BRENDA

3. UTP:N-acetyl-alpha-D-glucosamine-1-phosphate uridylyltransferase
   Uridine triphosphate + H+, proton + N-Acetyl-alpha-D-glucosamine 1-phosphate -> Diphosphate, Pyrophosphate + UDP-N-acetyl-alpha-D-glucosamine  (chloroplast)
   Note: Evidence and GPR from Uniprot or BRENDA

4. GDP-alpha-D-mannose 4,6-hydro-lyase (GDP-4-dehydro-alpha-D-rhamnose-forming);
   GDP-mannose -> H2O, water + GDP-4-dehydro-6-deoxy-D-mannose  (chloroplast)
   Note: Evidence and GPR from Uniprot or BRENDA

5. GDP-L-fucose:NADP+ 4-oxidoreductase (3,5-epimerizing)
   NADPH + H+, proton + GDP-4-dehydro-6-deoxy-D-mannose -> NADP+ + GDP-L-fucose  (chloroplast)
   Genes: ATAre_1_1G26520
   Note: Imported from aragem model, gpr from Uniprot

6. dTDP-4-dehydro-6-deoxy-alpha-D-glucose 3,5-epimerase;
   dTDP-4-oxo-6-deoxy-D-glucose -> dTDP-4-dehydro-beta-L-rhamnose  (chloroplast)
   Note: Evidence and GPR from Uniprot or BRENDA

7. dTDP-beta-L-rhamnose:NADP+ 4-oxidoreductase;
   NADPH + H+, proton + dTDP-4-dehydro-beta-L-rhamnose -> NADP+ + dTDP-L-rhamnose  (chloroplast)
   Note: Evidence and GPR from Uniprot or BRENDA